Listeria_monocytogenes_serotype_7_SLCC_2482 (opencobra/cobratoolbox): Glycolysis/gluconeogenesis
Organism: Listeria monocytogenes serotype 7
30 reactions and 37 genes.

reaction | equation | compartment | EC | gene rule | PMID
6PHBG: 6-phospho-beta-glucosidase | H2O + Salicin 6-phosphate -> 2-(Hydroxymethyl)phenol + D-Glucose 6-phosphate | cytosol | 3.2.1.86 | 863767.5.peg.968 or 863767.5.peg.264 or 863767.5.peg.2802 or 863767.5.peg.278 or 863767.5.peg.529 or 863767.5.peg.543 or 863767.5.peg.2792 or 863767.5.peg.19 or 863767.5.peg.325 | -
G6PI: alpha-D-Glucose 6-phosphate ketol-isomerase | D-Glucose 6-phosphate <-> beta-D-glucose 6-phosphate | cytosol | 5.1.3.15, 5.3.1.9 | 863767.5.peg.2374 | -
G6PI3: beta-D-Glucose 6-phosphate ketol-isomerase | beta-D-glucose 6-phosphate <-> D-Fructose 6-phosphate | cytosol | 5.3.1.9 | 863767.5.peg.2374 | -
PFK: phosphofructokinase | ATP + D-Fructose 6-phosphate -> H+ + ADP + D-Fructose 1,6-bisphosphate | cytosol | 2.7.1.11 | 863767.5.peg.1633 | -
FBA: fructose-bisphosphate aldolase | D-Fructose 1,6-bisphosphate <-> Dihydroxyacetone phosphate + Glyceraldehyde 3-phosphate | cytosol | 4.1.2.13 | 863767.5.peg.2199 or 863767.5.peg.2567 | -
TPI: triose-phosphate isomerase | Dihydroxyacetone phosphate <-> Glyceraldehyde 3-phosphate | cytosol | 5.3.1.1 | 863767.5.peg.2467 or 863767.5.peg.349 | -
GAPD: glyceraldehyde-3-phosphate dehydrogenase | phosphate + NAD+ + Glyceraldehyde 3-phosphate <-> H+ + NADH + 3-Phospho-D-glyceroyl phosphate | cytosol | 1.2.1.12, 1.2.1.59 | 863767.5.peg.2469 | -
PGK: phosphoglycerate kinase | ATP + 3-Phospho-D-glycerate <-> ADP + 3-Phospho-D-glyceroyl phosphate | cytosol | 2.7.2.3 | 863767.5.peg.2468 | -
FBP: fructose-bisphosphatase | H2O + D-Fructose 1,6-bisphosphate -> phosphate + D-Fructose 6-phosphate | cytosol | 3.1.3.11 | 863767.5.peg.876 | -
PGI: glucose-6-phosphate isomerase | D-Glucose 6-phosphate <-> D-Fructose 6-phosphate | cytosol | 5.3.1.9 | 863767.5.peg.2374 | -
PGMT2: phosphoglucomutase | beta D-Glucose 1-phosphate <-> beta-D-glucose 6-phosphate | cytosol | - | 863767.5.peg.2858 | -
PGMT: phosphoglucomutase | D-Glucose 1-phosphate <-> D-Glucose 6-phosphate | cytosol | 5.4.2.2, 5.4.2.5, 5.4.2.8 | - | -
6PHBG2: Salicin 6 phosphate glucohydrolase | H2O + Salicin 6-phosphate -> 2-(Hydroxymethyl)phenol + beta-D-glucose 6-phosphate | cytosol | - | 863767.5.peg.968 or 863767.5.peg.264 or 863767.5.peg.2802 or 863767.5.peg.278 or 863767.5.peg.529 or 863767.5.peg.543 or 863767.5.peg.2792 or 863767.5.peg.19 or 863767.5.peg.325 | -
AB6PGH: Arbutin 6-phosphate glucohydrolase | H2O + Arbutin 6-phosphate -> D-Glucose 6-phosphate + Hydroquinone | cytosol | 3.2.1.86 | 863767.5.peg.968 or 863767.5.peg.264 or 863767.5.peg.2802 or 863767.5.peg.278 or 863767.5.peg.529 or 863767.5.peg.543 or 863767.5.peg.2792 or 863767.5.peg.19 or 863767.5.peg.325 | -
AB6PGH2: Arbutin 6-phosphate glucohydrolase | H2O + Arbutin 6-phosphate -> beta-D-glucose 6-phosphate + Hydroquinone | cytosol | - | 863767.5.peg.968 or 863767.5.peg.264 or 863767.5.peg.2802 or 863767.5.peg.278 or 863767.5.peg.529 or 863767.5.peg.543 or 863767.5.peg.2792 or 863767.5.peg.19 or 863767.5.peg.325 | -
ALCD2x: alcohol dehydrogenase (ethanol) | NAD+ + ethanol <-> H+ + acetaldehyde + NADH | cytosol | 1.1.1.1, 1.1.1.71 | 863767.5.peg.822 or 863767.5.peg.1698 or 863767.5.peg.1218 | -
BGLA1: 6-phospho-beta-glucosidase | H2O + 6-Phospho-beta-D-glucosyl-(1,4)-D-glucose -> D-Glucose 6-phosphate + D-glucose | cytosol | - | 863767.5.peg.968 or 863767.5.peg.264 or 863767.5.peg.2802 or 863767.5.peg.278 or 863767.5.peg.529 or 863767.5.peg.543 or 863767.5.peg.2792 or 863767.5.peg.19 or 863767.5.peg.325 | -
GALM1r: aldose 1-epimerase (glucose), reversible | beta D-glucose <-> D-glucose | cytosol | - | 863767.5.peg.2486 | -
HEX1: hexokinase (D-glucose:ATP) | ATP + D-glucose -> H+ + D-Glucose 6-phosphate + ADP | cytosol | 2.7.1.1, 2.7.1.2 | 863767.5.peg.1396 | -
ENO: enolase | D-Glycerate 2-phosphate <-> H2O + Phosphoenolpyruvate | cytosol | 4.2.1.11 | 863767.5.peg.2465 | -
PYK: pyruvate kinase | H+ + Phosphoenolpyruvate + ADP -> ATP + pyruvate | cytosol | 2.7.1.40 | 863767.5.peg.1632 | -
LDH_L: L-lactate dehydrogenase | NAD+ + (S)-lactate <-> H+ + NADH + pyruvate | cytosol | 1.1.1.27 | 863767.5.peg.212 or 863767.5.peg.1595 or 863767.5.peg.1733 | -
PDHa: pyruvate dehydrogenase (lipoamide) | H+ + pyruvate + lipoamide -> CO2 + S-Acetyldihydrolipoamide | cytosol | 1.2.4.1 | - | -
PDHbr: pyruvate dehydrogenase (dihydrolipoamide) reversible | CoA + S-Acetyldihydrolipoamide <-> dihydrolipoamide + Acetyl-CoA | cytosol | 2.3.1.12, 2.3.1.168 | 863767.5.peg.1108 | -
PDHc: pyruvate dehydrogenase (dihydrolipoamide dehydrogenase) | dihydrolipoamide + NAD+ -> H+ + NADH + lipoamide | cytosol | - | 863767.5.peg.1428 or 863767.5.peg.1109 | -
PPDK: Pyruvate,phosphate dikinase. | phosphate + ATP + pyruvate -> H+ + AMP + Diphosphate + Phosphoenolpyruvate | cytosol | 2.7.9.1 | 863767.5.peg.1933 | -
FRUK: fructose-1-phosphate kinase | ATP + D-Fructose 1-phosphate -> H+ + ADP + D-Fructose 1,6-bisphosphate | cytosol | 2.7.1.56 | 863767.5.peg.2159 or 863767.5.peg.2342 | -
HEXb: ATPD-glucose 6-phosphotransferase | ATP + beta D-glucose -> H+ + beta-D-glucose 6-phosphate + ADP | cytosol | - | 863767.5.peg.1396 | -
PFK_2: Phosphofructokinase | ATP + D-Tagatose 6-phosphate -> H+ + ADP + D-Tagatose 1,6-biphosphate | cytosol | 2.7.1.11, 2.7.1.144, 2.7.1.56 | 863767.5.peg.1633 or (863767.5.peg.2159 and (863767.5.peg.2159 or 863767.5.peg.2342)) | -
PGM: phosphoglycerate mutase | D-Glycerate 2-phosphate <-> 3-Phospho-D-glycerate | cytosol | 5.4.2.1, 5.4.2.11, 5.4.2.12 | 863767.5.peg.2274 or 863767.5.peg.2466 | -

Genes: 863767.5.peg.968, 863767.5.peg.264, 863767.5.peg.2802, 863767.5.peg.278, 863767.5.peg.529, 863767.5.peg.543, 863767.5.peg.2792, 863767.5.peg.19, 863767.5.peg.325, 863767.5.peg.822, 863767.5.peg.1698, 863767.5.peg.1218, 863767.5.peg.2465, 863767.5.peg.2199, 863767.5.peg.2567, 863767.5.peg.876, 863767.5.peg.2159, 863767.5.peg.2342, 863767.5.peg.2374, 863767.5.peg.2486, 863767.5.peg.2469, 863767.5.peg.1396, 863767.5.peg.212, 863767.5.peg.1595, 863767.5.peg.1733, 863767.5.peg.1108, 863767.5.peg.1428, 863767.5.peg.1109, 863767.5.peg.1633, 863767.5.peg.2468, 863767.5.peg.2274, 863767.5.peg.2466, 863767.5.peg.2858, 863767.5.peg.1933, 863767.5.peg.1632, 863767.5.peg.2467, 863767.5.peg.349